mko_3212model (xinlia/BuildGEM): NAD Metabolism
Organism: Methylomonas koyamae
4 reactions.
The model file names no subsystems; reactions are grouped by the subsystem or pathway that their identifiers have in BiGG, VMH, KEGG or MetaCyc, so a group may be only a fragment of its pathway.

- NMN C11H14N2O8P + H2O → N Ribosylnicotinamide C11H15N2O5 + Phosphate in the cytosol. Nicotinamide ribonucleotide phosphohydrolase (EC 3.1.3.-, 3.1.3.5), no gene assigned.
- Deamino-NAD+ + ATP C10H12N5O13P3 + L-Glutamine + H2O → AMP C10H12N5O7P + L-Glutamate + H+ + NAD+ + Diphosphate in the cytosol. Nicotinate-mononucleotide adenylyltransferase (EC 6.3.5.1), no gene assigned.
- Deamino-NAD+ + H2O → AMP C10H12N5O7P + 2 H+ + Nicotinate D-ribonucleotide in the cytosol. Deamino-NAD+ nucleotidohydrolase (EC 3.6.1.22, 3.6.1.9), no gene assigned.
- H2O + Nicotinate D-ribonucleotide → Nicotinate D-ribonucleoside + Phosphate in the cytosol. 5'-nucleotidase (EC 3.1.3.-, 3.1.3.5), no gene assigned.